Nucleotide salvage pathway in an organism or community that the file does not name
Subsystem of Leaf187 (apachecolab/GEM-Generation-Pipeline), a genome-scale metabolic model of an organism or community that the file does not name. It holds 4 reactions and 6 genes.

1. Adenine phosphoribosyltransferase (ADPT), EC 2.4.2.7, 2.4.2.8
   Adenine + 5-Phospho-alpha-D-ribose 1-diphosphate -> AMP + Diphosphate  (cytosol)
   Genes: WP_023466544.1 or WP_023468928.1
   Rhea 16609, 16610; KEGG R00190; MetaNetX MNXR190607

2. Guanine phosphoribosyltransferase (GUAPRT), EC 2.4.2.22, 2.4.2.7, 2.4.2.8
   Guanine + 5-Phospho-alpha-D-ribose 1-diphosphate -> GMP + Diphosphate  (cytosol)
   Genes: WP_023466560.1 or WP_023467572.1
   Rhea 25424, 25425; KEGG R01229; MetaNetX MNXR145113

3. Hypoxanthine phosphoribosyltransferase (Hypoxanthine) (HXPRT), EC 2.4.2.8
   Hypoxanthine + 5-Phospho-alpha-D-ribose 1-diphosphate -> IMP + Diphosphate  (cytosol)
   Genes: WP_023466560.1 or WP_023467572.1
   Rhea 17973, 17974; KEGG R01132; MetaNetX MNXR145269

4. Uracil phosphoribosyltransferase (UPPRT), EC 2.4.2.9
   5-Phospho-alpha-D-ribose 1-diphosphate + Uracil -> Diphosphate + UMP  (cytosol)
   Genes: WP_023469504.1 or WP_035396895.1
   Rhea 13017, 13018; KEGG R00966; MetaNetX MNXR188980